Path2Models BMID000000141078: Starch and sucrose metabolism
Organism: Sanguibacter keddieii (strain ATCC 51767 / DSM 10542 / NCFB 3025 / ST-74)
32 reactions and 54 genes.
The model assigns no subsystems; reactions are grouped by the KEGG pathway of their KEGG reaction, so a group may be only a fragment of its pathway. Arrows are two-way because the pipeline did not curate directions.

1. alpha-D-Glucose 6-phosphate ketol-isomerase, EC 5.3.1.9
   beta-D-fructofuranose 6-phosphate(2-) ⇌ alpha-D-glucose 6-phosphate(2-)  (intracellular)
   Genes: Sked_05060 or MetaCyc_GHD3_504_MONOMER

2. alpha-D-Glucose 1-phosphate 1,6-phosphomutase, EC 5.4.2.10, 5.4.2.2, 5.4.2.5, 5.4.2.6, 5.4.2.8
   alpha-D-glucose 6-phosphate(2-) ⇌ alpha-D-glucose 1-phosphate(2-)  (intracellular)
   Genes: Sked_01520 or MetaCyc_GHD3_151_MONOMER

3. UTP:alpha-D-glucose-1-phosphate uridylyltransferase, EC 2.7.7.9
   H(+) + diphosphate(3-) + UDP-D-glucose(2-) ⇌ H(+) + UTP (3-) + alpha-D-glucose 1-phosphate(2-)  (intracellular)
   Genes: Sked_19820 or MetaCyc_GHD3_1978_MONOMER

4. ATP:alpha-D-glucose-1-phosphate adenylyltransferase, EC 2.7.7.27
   H(+) + ATP + alpha-D-glucose 1-phosphate(2-) ⇌ diphosphate(3-) + ADP-D-glucose  (intracellular)
   Genes: Sked_21740 or MetaCyc_GHD3_2170_MONOMER

5. ADP-glucose:1,4-alpha-D-glucan 4-alpha-D-glucosyltransferase, EC 2.4.1.21
   linear maltodextrin + ADP ⇌ ADP-D-glucose + linear maltodextrin  (intracellular)
   Genes: Sked_21730

6. 1,4-alpha-D-Glucan:1,4-alpha-D-glucan 6-alpha-D-(1,4-alpha-D-glucano)-transferase, EC 2.4.1.18
   linear maltodextrin ⇌ starch  (intracellular)
   Genes: Sked_10310

7. 1,4-alpha-D-Glucan glucanohydrolase, EC 3.2.1.1
   starch ⇌ starch + H2O  (intracellular)
   Genes: Sked_10330

8. 1,4-alpha-D-Glucan:orthophosphate alpha-D-glucosyltransferase, EC 2.4.1.1
   linear maltodextrin + alpha-D-glucose 1-phosphate(2-) ⇌ starch + phosphate  (intracellular)
   Genes: Sked_10370

9. 1,4-alpha-D-Glucan glucohydrolase, EC 3.2.1.10, 3.2.1.3
   starch + H2O ⇌ starch + alpha-D-glucose  (intracellular)
   Genes: Sked_31510

10. R09995
   alpha,alpha-trehalose ⇌ starch  (intracellular)
   Genes: Sked_10400 or Sked_16640 or Sked_16650 or Sked_16660

11. ATP:alpha-D-glucose 6-phosphotransferase, EC 2.7.1.1, 2.7.1.2
   H(+) + alpha-D-glucose 6-phosphate(2-) + ADP ⇌ ATP + alpha-D-glucose  (intracellular)
   Genes: Sked_00680 or Sked_01960 or Sked_15770 or Sked_02970 or Sked_15220 or Sked_29410

12. sucrose alpha-glucohydrolase, EC 3.2.1.20, 3.2.1.21, 3.2.1.22, 3.2.1.26, 3.2.1.48
   sucrose + H2O ⇌ beta-D-fructofuranose + alpha-D-glucose  (intracellular)
   Genes: Sked_13840 or Sked_13890 or Sked_27360

13. D-Glucoside glucohydrolase, EC 3.2.1.21
   H2O + D-glucoside ⇌ a primary alcohol + alpha-D-glucose  (intracellular)
   Genes: Sked_02260 or Sked_02280 or Sked_02290 or Sked_02700 or Sked_03740 or Sked_04360 or Sked_08390 or Sked_10070 or Sked_10170 or Sked_11570 or Sked_19430 or Sked_33140 or Sked_35340

14. maltose glucohydrolase, EC 3.2.1.20
   maltose + H2O ⇌ 2 alpha-D-glucose  (intracellular)
   Genes: Sked_13840 or Sked_13890 or Sked_27360 or Sked_24590

15. Isomaltose 6-alpha-D-glucanohydrolase, EC 3.2.1.10, 3.2.1.21
   H2O + isomaltose ⇌ D-glucopyranose + alpha-D-glucose  (intracellular)
   Genes: Sked_31510 or MetaCyc_GHD3_3145_MONOMER

16. alpha-D-Glucose 6-phosphate phosphohydrolase, EC 3.1.3.9
   H2O + alpha-D-glucose 6-phosphate(2-) ⇌ phosphate + alpha-D-glucose  (intracellular)
   Genes: Sked_00680 or Sked_01960 or Sked_02970 or Sked_15220 or Sked_15770 or Sked_29410

17. alpha,alpha-Trehalose:orthophosphate beta-D-glucosyltransferase, EC 2.4.1.64
   alpha,alpha-trehalose + phosphate ⇌ D-glucopyranose + beta-D-glucose 1-phosphate(2-)  (intracellular)
   Genes: Sked_02160

18. beta-D-Glucose 1-phosphate 1,6-phosphomutase, EC 5.4.2.6
   beta-D-glucose 1-phosphate(2-) ⇌ beta-D-glucose 6-phosphate(2-)  (intracellular)
   Genes: MetaCyc_GHD3_214_MONOMER

19. 1,4-alpha-D-Glucan:1,4-alpha-D-glucan 4-alpha-D-glycosyltransferase, EC 2.4.1.25
   maltose ⇌ D-glucopyranose + linear maltodextrin  (intracellular)
   Genes: Sked_24590 or Sked_13840 or Sked_13890 or Sked_27360

20. alpha-maltose 1-phosphate:(1->4)-alpha-D-glucan 4-alpha-D-maltosyltransferase, EC 2.4.99.16
   linear maltodextrin + phosphate ⇌ alpha-maltose 1-phosphate + linear maltodextrin  (intracellular)
   Genes: Sked_10340

21. ATP:D-fructose 6-phosphotransferase, EC 2.7.1.1, 2.7.1.4
   H(+) + ADP + beta-D-fructofuranose 6-phosphate(2-) ⇌ beta-D-fructofuranose + ATP  (intracellular)
   Genes: Sked_26450

22. CTP:alpha-D-glucose-1-phosphate cytidylyltransferase, EC 2.7.7.33
   H(+) + diphosphate(3-) + CDP-D-glucose(2-) ⇌ H(+) + CTP(3-) + alpha-D-glucose 1-phosphate(2-)  (intracellular)

23. UDPglucose:D-glucose-6-phosphate 1-alpha-D-glucosyltransferase, EC 2.4.1.15
   H(+) + UDP + alpha,alpha-trehalose 6-phosphate(2-) ⇌ alpha-D-glucose 6-phosphate(2-) + UDP-D-glucose(2-)  (intracellular)
   Genes: Sked_31700 or MetaCyc_GHD3_3164_MONOMER

24. UDP-glucose:NAD+ 6-oxidoreductase, EC 1.1.1.22
   H2O + UDP-D-glucose(2-) + 2 NAD(+) ⇌ 3 H(+) + 2 NADH(2-) + UDP-alpha-D-glucuronate(3-)  (intracellular)
   Genes: Sked_28520

25. Trehalose-6-phosphate phosphohydrolase, EC 3.1.3.12
   H2O + alpha,alpha-trehalose 6-phosphate(2-) ⇌ alpha,alpha-trehalose + phosphate  (intracellular)
   Genes: Sked_31710 or MetaCyc_GHD3_3165_MONOMER

26. R02780, EC 2.7.1.69
   2 H(+) + alpha,alpha-trehalose 6-phosphate(2-) + Protein histidine ⇌ alpha,alpha-trehalose + Protein N(pi)-phospho-L-histidine  (intracellular)
   Genes: Sked_24610

27. Protein-N(pai)-phosphohistidine:sugar N(pai)-phosphotransferase, EC 2.7.1.69
   2 H(+) + maltose 6'-phosphate(2-) + Protein histidine ⇌ maltose + Protein N(pi)-phospho-L-histidine  (intracellular)
   Genes: Sked_24610

28. Maltose alpha-D-glucosylmutase, EC 5.4.99.16, 5.4.99.6
   alpha,alpha-trehalose ⇌ maltose  (intracellular)
   Genes: Sked_10330

29. 1,4-beta-D-Glucan glucohydrolase, EC 3.2.1.21
   H2O + Cellulose ⇌ beta-D-glucose + Cellulose  (intracellular)
   Genes: Sked_02260 or Sked_02280 or Sked_02290 or Sked_02700 or Sked_03740 or Sked_04360 or Sked_08390 or Sked_10070 or Sked_10170 or Sked_11570 or Sked_19430 or Sked_33140 or Sked_35340

30. cellobiose glucohydrolase, EC 3.2.1.21
   H2O + cellobiose ⇌ 2 beta-D-glucose  (intracellular)
   Genes: Sked_02260 or Sked_02280 or Sked_02290 or Sked_02700 or Sked_03740 or Sked_04360 or Sked_08390 or Sked_10070 or Sked_10170 or Sked_11570 or Sked_19430 or Sked_33140 or Sked_35340

31. 1,4-(1,3;1,4)-beta-D-Glucan 4-glucanohydrolase, EC 3.2.1.4, 3.2.1.91
   H2O + Cellulose ⇌ cellobiose + Cellulose  (intracellular)
   Genes: Sked_01440

32. D-xylose xylohydrolase, EC 3.2.1.37
   H2O + 1,4-beta-D-Xylan ⇌ D-xylose + 1,4-beta-D-Xylan  (intracellular)
   Genes: Sked_20520 or Sked_33180